One subsystem of E. coli iJR904 (bioasp/meneco-pp), a genome-scale metabolic model of an organism or community that the file does not name: 13 reactions.
The model file names no subsystems; reactions are grouped by the subsystem or pathway that their identifiers have in BiGG, VMH, KEGG or MetaCyc, so a group may be only a fragment of its pathway.

- 2 Undecaprenyl-diphospho-N-acetylmuramoyl-(N-acetylglucosamine)-L-ala-D-glu-meso-2,6-diaminopimeloyl-D-ala-D-ala [cytosol] => 2 H+ [cytosol] + 2 Undecaprenyl diphosphate [cytosol] + Two linked disacharide pentapeptide murein units (uncrosslinked, middle of chain) [periplasm]. Murein polymerizing transglycosylase, no gene assigned.
- Two linked disacharide pentapeptide murein units (uncrosslinked, middle of chain) => Two disacharide linked murein units, pentapeptide crosslinked tetrapeptide (A2pm->D-ala) (middle of chain) + ala-D in the periplasm. Murein crosslinking transpeptidase 1A:(A2pm->D-ala) (periplasm), no gene assigned.
- H2O + Two disacharide linked murein units, pentapeptide crosslinked tetrapeptide (A2pm->D-ala) (middle of chain) => D-Alanyl-D-alanine + Two disacharide linked murein units, tripeptide crosslinked tetrapeptide (A2pm->D-ala) (middle of chain) in the periplasm. Murein L,D-carboxypeptidase (murein5px4p) (periplasm) (EC 3.4.17.13), no gene assigned.
- Two linked disacharide pentapeptide murein units (uncrosslinked, middle of chain) => D-Alanyl-D-alanine + Two disacharide linked murein units, pentapeptide corsslinked tripeptide (A2pm->A2pm) (middle of chain) in the periplasm. Murein crosslinking transpeptidase 1B:(A2pm->A2pm) (periplasm), no gene assigned.
- H2O + Two disacharide linked murein units, pentapeptide corsslinked tripeptide (A2pm->A2pm) (middle of chain) => D-Alanyl-D-alanine + Two disacharide linked murein units, tripeptide crosslinked tripeptide (A2pm->A2pm) (middle of chain) in the periplasm. Murein L,D-carboxypeptidase (murein5px3p) (periplasm) (EC 3.4.17.13), no gene assigned.
- H2O + Two linked disacharide pentapeptide murein units (uncrosslinked, middle of chain) => Two linked disacharide pentapeptide and tetrapeptide murein units (uncrosslinked, middle of chain) + ala-D in the periplasm. Murein D,D-carboxypeptidase (murein5p5p) (periplasm) (EC 3.4.16.4), no gene assigned.
- H2O + Two linked disacharide pentapeptide and tetrapeptide murein units (uncrosslinked, middle of chain) => Two linked disacharide tetrapeptide murein units (uncrosslinked, middle of chain) + ala-D in the periplasm. Murein D,D-carboxypeptidase (murein5p4p) (periplasm) (EC 3.4.16.4), no gene assigned.
- H2O + Two linked disacharide tetrapeptide murein units (uncrosslinked, middle of chain) => Two linked disacharide tetrapeptide and tripeptide murein units (uncrosslinked, middle of chain) + ala-D in the periplasm. Murein L,D-carboxypeptidase (murein4p4p) (periplasm) (EC 3.4.17.13), no gene assigned.
- H2O + Two linked disacharide pentapeptide murein units (uncrosslinked, middle of chain) => D-Alanyl-D-alanine + Two linked disacharide pentapeptide and tripeptide murein units (uncrosslinked, middle of chain) in the periplasm. Murein L,D-carboxypeptidase (murein5p5p) (periplasm) (EC 3.4.17.13), no gene assigned.
- H2O + Two linked disacharide pentapeptide and tripeptide murein units (uncrosslinked, middle of chain) => Two linked disacharide tetrapeptide and tripeptide murein units (uncrosslinked, middle of chain) + ala-D in the periplasm. Murein D,D-carboxypeptidase (murein5p3p) (periplasm) (EC 3.4.16.4), no gene assigned.
- Two linked disacharide pentapeptide murein units (uncrosslinked, middle of chain) [periplasm] + Undecaprenyl-diphospho-N-acetylmuramoyl-(N-acetylglucosamine)-L-ala-D-glu-meso-2,6-diaminopimeloyl-D-ala-D-ala [cytosol] => Three linked disacharide pentapeptide murein units (uncrosslinked, middle of chain) [periplasm] + H+ [cytosol] + Undecaprenyl diphosphate [cytosol]. Murein polymerizing transglycosylase 2 (three linked units), no gene assigned.
- Three linked disacharide pentapeptide murein units (uncrosslinked, middle of chain) => Three disacharide linked murein units (pentapeptide crosslinked tetrapeptide (A2pm->D-ala) tetrapeptide corsslinked tetrapeptide (A2pm->D-ala)) (middle of chain) + 2 ala-D in the periplasm. Murein crosslinking transpeptidase 1A:(A2pm->D-ala) (periplasm), no gene assigned.
- H2O + Three disacharide linked murein units (pentapeptide crosslinked tetrapeptide (A2pm->D-ala) tetrapeptide corsslinked tetrapeptide (A2pm->D-ala)) (middle of chain) => Three disacharide linked murein units (tetrapeptide crosslinked tetrapeptide (A2pm->D-ala) & tetrapeptide corsslinked tetrapeptide (A2pm->D-ala)) (middle of chain) + ala-D in the periplasm. Murein D,D-carboxypeptidase (murein5px4px4p) (periplasm) (EC 3.4.16.4), no gene assigned.

Subsystem: Murein Biosynthesis